# Protein processing in endoplasmic reticulum - Candidatus Nitrosopumilus sp. SW
KEGG pathway niw04141
Organism: Candidatus Nitrosopumilus sp. SW (Prokaryotes > Archaea > Nitrososphaerota > Nitrosopumilus)
Derived from the reference map by orthology, which does not show that the pathway is active here.
Class: Genetic Information Processing > Folding, sorting and degradation

[Genes]
- Nisw_02885: protein translocase SEC61 complex subunit gamma [K07342]
- Nisw_04570: hypothetical protein [K07151; EC 2.4.99.18]
- Nisw_04425: AAA family ATPase [K13525]
- Nisw_04955: AAA family ATPase [K13525]
- Nisw_01625: Hsp20/alpha crystallin family protein [K13993]
- Nisw_04915: Hsp20/alpha crystallin family protein [K13993]
- Nisw_04960: Hsp20/alpha crystallin family protein [K13993]
- Nisw_05500: Hsp20/alpha crystallin family protein [K13993]
- Nisw_07580: Hsp20/alpha crystallin family protein [K13993]
- Nisw_04560: translation initiation factor IF-2 subunit alpha [K03237]
